coenzyme B/coenzyme M regeneration I (methanophenazine-dependent) in an organism or community that the file does not name
Subsystem of output (mishakula-group/BioEMMA_article), a genome-scale metabolic model of an organism or community that the file does not name. It holds 4 reactions and 4 genes.

- H+ + CoM-S-S-CoB + Dihydromethanophenazine → CoM + HTP + Methanophenazine in the cytosol. Coenzyme B:coenzyme M:methanophenazine oxidoreductase (EC 1.8.98.1), encoded by GJPNBCKF_00364 and GJPNBCKF_03329.
- 3 H+ [cytosol] + CoM-S-S-CoB [cytosol] + Dihydromethanophenazine [cytosol] ⇌ CoM [cytosol] + HTP [cytosol] + Methanophenazine [cytosol] + 2 H+ [extracellular space]. Coenzyme B:coenzyme M:methanophenazine oxidoreductase (chemiosmosis) (EC 1.8.98.1), encoded by GJPNBCKF_00364 and GJPNBCKF_03329.
- Methanophenazine + H2 → Dihydromethanophenazine in the cytosol. hydrogen:2-(2,3-dihydropentaprenyloxy)phenazine oxidoreductase (EC 1.12.98.3), encoded by GJPNBCKF_00430 or GJPNBCKF_03529.
- Dihydromethanophenazine [cytosol] + 2 H+ [extracellular space] → 2 H+ [cytosol] + Methanophenazine [cytosol] + H2 [cytosol]. hydrogen:2-(2,3-dihydropentaprenyloxy)phenazine oxidoreductase  (chemiosmosis) (EC 1.12.98.3), encoded by GJPNBCKF_00430 or GJPNBCKF_03529.